Lreu_draft_3_refined_part01 (Lactobacillus_reuteri_MM41A_GEM): Purine metabolism
Organism: Limosilactobacillus reuteri
4 reactions and 7 genes.
The model file names no subsystems; reactions are grouped by the subsystem or pathway that their identifiers have in BiGG, VMH, KEGG or MetaCyc, so a group may be only a fragment of its pathway.

- ATP + Deoxyadenosine -> ADP + DAMP + H+ in the cytosol. Deoxyadenosine kinase (EC 2.7.1.145, 2.7.1.74, 2.7.1.76), encoded by LLMG_RS06755_missing or MBLCLPDI_01655 or MBLCLPDI_01655 or MBLCLPDI_01425. Rhea 23452, 23455; KEGG R02089; MetaNetX MNXR97079.
- ATP + Deoxyguanosine -> ADP + DGMP + H+ in the cytosol. Deoxyguanosine kinase (EC 2.7.1.113, 2.7.1.145, 2.7.1.74), encoded by MBLCLPDI_01655 or LLMG_RS06755_missing or MBLCLPDI_01655 or MBLCLPDI_01425. Rhea 19201, 19204; KEGG R01967; MetaNetX MNXR97323.
- Guanosine + H2O -> Guanine + D-Ribose in the cytosol. purine nucleosidase (guanosine) (EC 3.2.2.1, 3.2.2.8), encoded by MBLCLPDI_01814 or lp_2825_missing or MBLCLPDI_00108.
- ATP + IDP <-> ADP + ITP in the cytosol. nucleoside-diphophate kinase (ATP:IDP) (EC 2.7.4.6), encoded by MBLCLPDI_00219. Rhea 30348, 30347; KEGG R00722; MetaNetX MNXR101941.

Genes: LLMG_RS06755_missing, MBLCLPDI_01655, MBLCLPDI_01425, MBLCLPDI_01814, lp_2825_missing, MBLCLPDI_00108, MBLCLPDI_00219